ModelinRefCondition_5g2oxpt (SystemsBioinformatics/cbmpy): Cysteine Metabolism
Organism: an organism or community that the file does not name
6 reactions.
The model file names no subsystems; reactions are grouped by the subsystem or pathway that their identifiers have in BiGG, VMH, KEGG or MetaCyc, so a group may be only a fragment of its pathway.

1. adenylyl-sulfate kinase (ADSK), EC 2.7.1.25
   ATP + Adenosine 5'-phosphosulfate → ADP + H+ + 3'-Phosphoadenylyl sulfate  (cytosol)

2. phosphoadenylyl-sulfate reductase (thioredoxin) (PAPSR), EC 1.8.4.8
   3'-Phosphoadenylyl sulfate + Reduced thioredoxin → 2 H+ + Adenosine 3',5'-bisphosphate + Sulfite + Oxidized thioredoxin  (cytosol)

3. 3',5'-bisphosphate nucleotidase (BPNT), EC 3.1.3.7, 3.1.3.97
   H2O + Adenosine 3',5'-bisphosphate → Phosphate + AMP  (cytosol)

4. Alanyl aminopeptidase (cys-gly) (AMPTASECG), EC 3.4.11.1, 3.4.11.2, 3.4.11.23
   Cys-Gly + H2O → Glycine + L-Cysteine  (cytosol)

5. cysteine transaminase (CYSTA), EC 2.6.1.1, 2.6.1.3
   2-Oxoglutarate + L-Cysteine ⇌ L-Glutamate + Mercaptopyruvate  (cytosol)

6. cysteine synthase (CYSS), EC 2.5.1.47, 2.5.1.65
   O-Acetyl-L-serine + Hydrogen sulfide → H+ + Acetate + L-Cysteine  (cytosol)